A KEGG organism pathway
Organism: Granulicella tundricola (Prokaryotes > Bacteria > Acidobacteriota > Granulicella)
Projected from a reference pathway through KEGG orthologs, so not all of it need apply to this organism.

Reaction sequence 1:
(1) beta-D-Glucose 6-phosphate => D-Glucono-1,5-lactone 6-phosphate. beta-D-Glucose 6-phosphate + NADP+ <=> D-Glucono-1,5-lactone 6-phosphate + NADPH + H+ (R02736, EC 1.1.1.363, 1.1.1.49). Catalysed by glucose-6-phosphate 1-dehydrogenase: AciX9_0437, AciX9_3765. Alternatively: beta-D-Glucose 6-phosphate + NAD+ <=> D-Glucono-1,5-lactone 6-phosphate + NADH + H+ (R10907, EC 1.1.1.363). Catalysed by glucose-6-phosphate 1-dehydrogenase: AciX9_0437, AciX9_3765.
(2) D-Glucono-1,5-lactone 6-phosphate => 6-Phospho-D-gluconate. D-Glucono-1,5-lactone 6-phosphate + H2O <=> 6-Phospho-D-gluconate (R02035, EC 3.1.1.31). Catalysed by 6-phosphogluconolactonase: AciX9_0438; 6-phosphogluconolactonase: AciX9_0772, AciX9_3046, AciX9_3806.
(3) 6-Phospho-D-gluconate => D-Ribulose 5-phosphate. 6-Phospho-D-gluconate + NADP+ <=> D-Ribulose 5-phosphate + CO2 + NADPH + H+ (R01528, EC 1.1.1.44). Catalysed by 6-phosphogluconate dehydrogenase: AciX9_3766. Alternatively: 6-Phospho-D-gluconate + NAD+ <=> D-Ribulose 5-phosphate + CO2 + NADH + H+ (R10221, EC 1.1.1.343). Catalysed by 6-phosphogluconate dehydrogenase: AciX9_3766.
(4) D-Ribulose 5-phosphate <=> D-Xylulose 5-phosphate (R01529, EC 5.1.3.1). Catalysed by ribulose-phosphate 3-epimerase: AciX9_3367.
(5) From the product of step 3: D-Ribulose 5-phosphate <=> D-Ribose 5-phosphate. D-Ribose 5-phosphate <=> D-Ribulose 5-phosphate (R01056, EC 5.3.1.6). Catalysed by ribose 5-phosphate isomerase A: AciX9_0433.
(6) D-Ribose 5-phosphate + D-Xylulose 5-phosphate <=> Sedoheptulose 7-phosphate + D-Glyceraldehyde 3-phosphate. Sedoheptulose 7-phosphate + D-Glyceraldehyde 3-phosphate <=> D-Ribose 5-phosphate + D-Xylulose 5-phosphate (R01641, EC 2.2.1.1). Catalysed by transketolase: AciX9_0431.
(7) Sedoheptulose 7-phosphate + D-Glyceraldehyde 3-phosphate <=> D-Erythrose 4-phosphate + D-Fructose 6-phosphate (R08575, EC 2.2.1.2). Catalysed by transaldolase: AciX9_0422.
(8) D-Erythrose 4-phosphate + D-Xylulose 5-phosphate <=> D-Fructose 6-phosphate + D-Glyceraldehyde 3-phosphate. D-Fructose 6-phosphate + D-Glyceraldehyde 3-phosphate <=> D-Erythrose 4-phosphate + D-Xylulose 5-phosphate (R01067, EC 2.2.1.1). Catalysed by transketolase: AciX9_0431.
(9) D-Fructose 6-phosphate <=> alpha-D-Glucose 6-phosphate. alpha-D-Glucose 6-phosphate <=> D-Fructose 6-phosphate (R13199, EC 5.3.1.9). Catalysed by glucose-6-phosphate isomerase: AciX9_1676.
(10) alpha-D-Glucose 6-phosphate <=> beta-D-Glucose 6-phosphate (R02739, EC 5.3.1.9). Catalysed by glucose-6-phosphate isomerase: AciX9_1676.

Reaction sequence 2 (genes listed for only part of it):
(1) Glycerone phosphate <=> D-Glyceraldehyde 3-phosphate. D-Glyceraldehyde 3-phosphate <=> Glycerone phosphate (R01015, EC 5.3.1.1). Catalysed by triosephosphate isomerase (TIM): AciX9_2260, AciX9_2525.
(2) D-Glyceraldehyde 3-phosphate <=> 3-Phospho-D-glyceroyl phosphate. D-Glyceraldehyde 3-phosphate + Orthophosphate + NAD+ <=> 3-Phospho-D-glyceroyl phosphate + NADH + H+ (R01061, EC 1.2.1.12). Catalysed by glyceraldehyde 3-phosphate dehydrogenase (phosphorylating): AciX9_2256.
(3) 3-Phospho-D-glyceroyl phosphate <=> 3-Phospho-D-glycerate. Reaction R01512. No gene is listed for this step.
(4) 3-Phospho-D-glycerate <=> 2-Phospho-D-glycerate. 2-Phospho-D-glycerate <=> 3-Phospho-D-glycerate (R01518, EC 5.4.2.12). Catalysed by 2,3-bisphosphoglycerate-independent phosphoglycerate mutase: AciX9_1928.
(5) 2-Phospho-D-glycerate <=> Phosphoenolpyruvate. 2-Phospho-D-glycerate <=> Phosphoenolpyruvate + H2O (R00658, EC 4.2.1.11). Catalysed by enolase 1/2/3: AciX9_1627.
(6) Phosphoenolpyruvate => Pyruvate. ATP + Pyruvate <=> ADP + Phosphoenolpyruvate (R00200, EC 2.7.1.40). Catalysed by pyruvate kinase: AciX9_2792.

Reaction sequence 3 (genes listed for only part of it):
(1) Oxaloacetate + Propanoyl-CoA <=> 2-Methylcitrate. 2-Methylcitrate + CoA <=> Propanoyl-CoA + Oxaloacetate + H2O (R00931, EC 2.3.3.5). Catalysed by 2-methylcitrate synthase: AciX9_1025, AciX9_2187.
(2) 2-Methylcitrate => 2-Methyl-trans-aconitate. Reaction R11263. No gene is listed for this step.
(3) 2-Methyl-trans-aconitate => (Z)-But-2-ene-1,2,3-tricarboxylate. Reaction R11264. No gene is listed for this step.
* Alternative to steps 2-3: 2-Methylcitrate => (Z)-But-2-ene-1,2,3-tricarboxylate. 2-Methylcitrate <=> (Z)-But-2-ene-1,2,3-tricarboxylate + H2O (R04424, EC 4.2.1.79). Catalysed by 2-methylcitrate dehydratase: AciX9_2186.
(4) (Z)-But-2-ene-1,2,3-tricarboxylate <=> (2S,3R)-3-Hydroxybutane-1,2,3-tricarboxylate. (2S,3R)-3-Hydroxybutane-1,2,3-tricarboxylate <=> (Z)-But-2-ene-1,2,3-tricarboxylate + H2O (R04425, EC 4.2.1.99). Catalysed by aconitate hydratase A / 2-methylisocitrate dehydratase: AciX9_3460.
(5) (2S,3R)-3-Hydroxybutane-1,2,3-tricarboxylate <=> Succinate. (2S,3R)-3-Hydroxybutane-1,2,3-tricarboxylate <=> Pyruvate + Succinate (R00409, EC 4.1.3.30). Catalysed by methylisocitrate lyase: AciX9_2188.
(6) Succinate <=> Fumarate. Quinone + Succinate <=> Hydroquinone + Fumarate (R02164, EC 1.3.5.1). Catalysed by succinate dehydrogenase flavoprotein subunit: AciX9_1388; succinate dehydrogenase iron-sulfur subunit: AciX9_1386; succinate dehydrogenase cytochrome b subunit: AciX9_1389.
(7) Fumarate <=> (S)-Malate. (S)-Malate <=> Fumarate + H2O (R01082, EC 4.2.1.2). Catalysed by fumarate hydratase, class I: AciX9_3031; fumarate hydratase, class II: AciX9_3130.
(8) (S)-Malate <=> Oxaloacetate. (S)-Malate + NAD+ <=> Oxaloacetate + NADH + H+ (R00342, EC 1.1.1.37). Catalysed by malate dehydrogenase: AciX9_1376, AciX9_3119.

Reaction sequence 4:
(1) Glycine + Lipoylprotein <=> [Protein]-S8-aminomethyldihydrolipoyllysine + CO2 (R03425, EC 1.4.4.2). Catalysed by glycine cleavage system P protein (glycine dehydrogenase) subunit 1: AciX9_3086; glycine cleavage system P protein (glycine dehydrogenase) subunit 2: AciX9_3089.
(2) [Protein]-S8-aminomethyldihydrolipoyllysine + Tetrahydrofolate <=> Dihydrolipoylprotein + 5,10-Methylenetetrahydrofolate + Ammonia (R04125, EC 2.1.2.10). Catalysed by glycine cleavage system T protein (aminomethyltransferase): AciX9_3084.
(3) Dihydrolipoylprotein => Lipoylprotein. Dihydrolipoylprotein + NAD+ <=> Lipoylprotein + NADH + H+ (R03815, EC 1.8.1.4). Catalysed by dihydrolipoyl dehydrogenase: AciX9_0020.
(4) From the substrate of step 2: Glycine + Tetrahydrofolate => Ammonia + 5,10-Methylenetetrahydrofolate. Glycine + Tetrahydrofolate + NAD+ <=> 5,10-Methylenetetrahydrofolate + Ammonia + CO2 + NADH + H+ (R01221, EC 1.4.1.27). Catalysed by glycine cleavage system P protein (glycine dehydrogenase) subunit 1: AciX9_3086; glycine cleavage system P protein (glycine dehydrogenase) subunit 2: AciX9_3089; dihydrolipoyl dehydrogenase: AciX9_0020; glycine cleavage system T protein (aminomethyltransferase): AciX9_3084; glycine cleavage system H protein: AciX9_3085.

Reaction sequence 5:
(1) Oxaloacetate + Acetyl-CoA <=> Citrate. Citrate + CoA <=> Acetyl-CoA + H2O + Oxaloacetate (R00351, EC 2.3.3.1, 2.3.3.5). Catalysed by citrate synthase: AciX9_1025; 2-methylcitrate synthase: AciX9_1025, AciX9_2187.
(2) Citrate => Isocitrate. Citrate <=> cis-Aconitate + H2O (R01325, EC 4.2.1.3). Catalysed by aconitate hydratase: AciX9_3460. Then: Isocitrate <=> cis-Aconitate + H2O (R01900, EC 4.2.1.3). Catalysed by aconitate hydratase: AciX9_3460. Alternatively: Citrate <=> Isocitrate (R01324, EC 4.2.1.3). Catalysed by aconitate hydratase: AciX9_3460.
(3) Isocitrate <=> 2-Oxoglutarate. Isocitrate + NAD+ <=> 2-Oxoglutarate + CO2 + NADH + H+ (R00709, EC 1.1.1.41). Catalysed by isocitrate dehydrogenase (NAD+): AciX9_2985.

Reaction sequence 6 (genes listed for only part of it):
(1) CO2 + D-Ribulose 1,5-bisphosphate => 3-Phospho-D-glycerate. Reaction R00024. No gene is listed for this step.
(2) 3-Phospho-D-glycerate <=> 3-Phospho-D-glyceroyl phosphate. Reaction R01512. No gene is listed for this step.
(3) 3-Phospho-D-glyceroyl phosphate <=> D-Glyceraldehyde 3-phosphate. Reaction R01061 (AciX9_2256), as in step 2 of reaction sequence 2.
(4) D-Glyceraldehyde 3-phosphate <=> Glycerone phosphate. Reaction R01015 (AciX9_2260, AciX9_2525), as in step 1 of reaction sequence 2.
(5) D-Glyceraldehyde 3-phosphate + Glycerone phosphate <=> D-Fructose 1,6-bisphosphate. D-Fructose 1,6-bisphosphate <=> Glycerone phosphate + D-Glyceraldehyde 3-phosphate (R01068, EC 4.1.2.13). Catalysed by fructose-bisphosphate aldolase, class I: AciX9_2524.
(6) D-Fructose 1,6-bisphosphate => D-Fructose 6-phosphate. D-Fructose 1,6-bisphosphate + H2O <=> D-Fructose 6-phosphate + Orthophosphate (R00762, EC 3.1.3.11). Catalysed by fructose-1,6-bisphosphatase I: AciX9_1128.
(7) D-Fructose 6-phosphate + D-Glyceraldehyde 3-phosphate <=> D-Erythrose 4-phosphate + D-Xylulose 5-phosphate. Reaction R01067 (AciX9_0431), as in step 8 of reaction sequence 1.
(8) D-Erythrose 4-phosphate + Glycerone phosphate => Sedoheptulose 1,7-bisphosphate. Sedoheptulose 1,7-bisphosphate <=> Glycerone phosphate + D-Erythrose 4-phosphate (R01829, EC 4.1.2.13). Catalysed by fructose-bisphosphate aldolase, class I: AciX9_2524.
(9) From the product of step 7: D-Erythrose 4-phosphate + D-Fructose 6-phosphate <=> Sedoheptulose 7-phosphate + D-Glyceraldehyde 3-phosphate. Reaction R08575 (AciX9_0422), as in step 7 of reaction sequence 1.
(10) From the product of step 8: Sedoheptulose 1,7-bisphosphate => Sedoheptulose 7-phosphate. Reaction R01845. No gene is listed for this step.
(11) Sedoheptulose 7-phosphate + D-Glyceraldehyde 3-phosphate <=> D-Ribose 5-phosphate + D-Xylulose 5-phosphate. Reaction R01641 (AciX9_0431), as in step 6 of reaction sequence 1.
(12) D-Ribose 5-phosphate <=> D-Ribulose 5-phosphate. Reaction R01056 (AciX9_0433), as in step 5 of reaction sequence 1.
(13) From the product of step 11: D-Xylulose 5-phosphate <=> D-Ribulose 5-phosphate. Reaction R01529 (AciX9_3367), as in step 4 of reaction sequence 1.
(14) D-Ribulose 5-phosphate => D-Ribulose 1,5-bisphosphate. Reaction R01523. No gene is listed for this step.

Reaction sequence 7 (genes listed for only part of it):
(1) Glycine => L-Serine. 5,10-Methylenetetrahydrofolate + Glycine + H2O <=> Tetrahydrofolate + L-Serine (R00945, EC 2.1.2.1). Catalysed by glycine hydroxymethyltransferase: AciX9_0033.
(2) L-Serine => Hydroxypyruvate. Reaction R00588. No gene is listed for this step.
(3) Hydroxypyruvate => D-Glycerate. Reaction R01388. No gene is listed for this step.
(4) D-Glycerate => 2-Phospho-D-glycerate. D-Glycerate + ATP <=> 2-Phospho-D-glycerate + ADP (R08572, EC 2.7.1.165). Catalysed by glycerate 2-kinase: AciX9_3822.
(5) 2-Phospho-D-glycerate <=> Phosphoenolpyruvate. Reaction R00658 (AciX9_1627), as in step 5 of reaction sequence 2.
(6) Phosphoenolpyruvate => Oxaloacetate. Orthophosphate + Oxaloacetate <=> H2O + Phosphoenolpyruvate + CO2 (R00345, EC 4.1.1.31). Catalysed by phosphoenolpyruvate carboxylase: AciX9_0396.
(7) Oxaloacetate <=> (S)-Malate. Reaction R00342 (AciX9_1376, AciX9_3119), as in step 8 of reaction sequence 3.
(8) (S)-Malate => L-Malyl-CoA. Reaction R01256. No gene is listed for this step.
(9) L-Malyl-CoA <=> Glyoxylate. Reaction R00473. No gene is listed for this step.
(10) Glyoxylate => Glycine. Reaction R00588. No gene is listed for this step.

Reaction sequence 8 (genes listed for only part of it):
(1) D-Gluconic acid => 2-Dehydro-3-deoxy-D-gluconate. Reaction R01538. No gene is listed for this step.
(2) 2-Dehydro-3-deoxy-D-gluconate => 2-Dehydro-3-deoxy-6-phospho-D-gluconate. ATP + 2-Dehydro-3-deoxy-D-gluconate <=> ADP + 2-Dehydro-3-deoxy-6-phospho-D-gluconate (R01541, EC 2.7.1.45). Catalysed by 2-dehydro-3-deoxygluconokinase: AciX9_1761.
(3) 2-Dehydro-3-deoxy-6-phospho-D-gluconate <=> D-Glyceraldehyde 3-phosphate + Pyruvate (R05605, EC 4.1.2.14). Catalysed by 2-dehydro-3-deoxyphosphogluconate aldolase / (4S)-4-hydroxy-2-oxoglutarate aldolase: AciX9_1762.
(4) D-Glyceraldehyde 3-phosphate <=> 3-Phospho-D-glyceroyl phosphate. Reaction R01061 (AciX9_2256), as in step 2 of reaction sequence 2.
(5) 3-Phospho-D-glyceroyl phosphate <=> 3-Phospho-D-glycerate. Reaction R01512. No gene is listed for this step.

Further reactions:
* Acetyl-CoA => Malonyl-CoA. ATP + Acetyl-CoA + HCO3- <=> ADP + Orthophosphate + Malonyl-CoA (R00742, EC 6.4.1.2). Catalysed by acetyl-CoA carboxylase, biotin carboxylase subunit: AciX9_1888; acetyl-CoA carboxylase carboxyl transferase subunit alpha: AciX9_2198; acetyl-CoA carboxylase carboxyl transferase subunit beta: AciX9_3747; acetyl-CoA carboxylase biotin carboxyl carrier protein: AciX9_1889.
* (S)-Methylmalonyl-CoA => (R)-Methylmalonyl-CoA. (R)-Methylmalonyl-CoA <=> (S)-Methylmalonyl-CoA (R02765, EC 5.1.99.1). Catalysed by methylmalonyl-CoA/ethylmalonyl-CoA epimerase: AciX9_1171.
* Crotonoyl-CoA <=> (S)-3-Hydroxybutanoyl-CoA. (S)-3-Hydroxybutanoyl-CoA <=> Crotonoyl-CoA + H2O (R03026, EC 4.2.1.150). Catalysed by short-chain-enoyl-CoA hydratase: AciX9_2966.
* (S)-3-Hydroxybutanoyl-CoA <=> Acetoacetyl-CoA. (S)-3-Hydroxybutanoyl-CoA + NAD+ <=> Acetoacetyl-CoA + NADH + H+ (R01975, EC 1.1.1.35). Catalysed by 3-hydroxyacyl-CoA dehydrogenase: AciX9_2143.
* Acetoacetyl-CoA <=> Acetyl-CoA. 2 Acetyl-CoA <=> CoA + Acetoacetyl-CoA (R00238, EC 2.3.1.9). Catalysed by acetyl-CoA C-acetyltransferase: AciX9_1021.
* Succinate <=> Succinyl-CoA. ATP + Succinate + CoA <=> ADP + Orthophosphate + Succinyl-CoA (R00405, EC 6.2.1.5). Catalysed by succinyl-CoA synthetase alpha subunit: AciX9_3227; succinyl-CoA synthetase beta subunit: AciX9_3229.
* (2S)-Ethylmalonyl-CoA <=> (2R)-Ethylmalonyl-CoA (R09979, EC 5.1.99.1). Catalysed by methylmalonyl-CoA/ethylmalonyl-CoA epimerase: AciX9_1171.
* alpha-D-Glucose => alpha-D-Glucose 6-phosphate. ATP + alpha-D-Glucose <=> ADP + alpha-D-Glucose 6-phosphate (R01786, EC 2.7.1.2). Catalysed by glucokinase: AciX9_0439, AciX9_3496.
* Hydrogen peroxide => Oxygen. 2 Hydrogen peroxide <=> Oxygen + 2 H2O (R00009, EC 1.11.1.6). Catalysed by catalase: AciX9_0705, AciX9_1068.
* Acetate <=> Acetyl phosphate. ATP + Acetate <=> ADP + Acetyl phosphate (R00315, EC 2.7.2.1). Catalysed by acetate kinase: AciX9_0152, AciX9_1690.
* Acetate => Acetyl-CoA. ATP + Acetate + CoA <=> AMP + Diphosphate + Acetyl-CoA (R00235, EC 6.2.1.1). Catalysed by acetyl-CoA synthetase: AciX9_2742.
* Formate + Tetrahydrofolate => 10-Formyltetrahydrofolate. Tetrahydrofolate + Formate + ATP <=> ADP + Orthophosphate + 10-Formyltetrahydrofolate (R00943, EC 6.3.4.3). Catalysed by formate--tetrahydrofolate ligase: AciX9_4206.
* 10-Formyltetrahydrofolate => 5,10-Methenyltetrahydrofolate. 5,10-Methenyltetrahydrofolate + H2O <=> 10-Formyltetrahydrofolate + H+ (R01655, EC 3.5.4.9). Catalysed by methylenetetrahydrofolate dehydrogenase (NADP+) / methenyltetrahydrofolate cyclohydrolase: AciX9_0392.
* 5,10-Methenyltetrahydrofolate => 5,10-Methylenetetrahydrofolate. 5,10-Methylenetetrahydrofolate + NADP+ <=> 5,10-Methenyltetrahydrofolate + NADPH (R01220, EC 1.5.1.5). Catalysed by methylenetetrahydrofolate dehydrogenase (NADP+) / methenyltetrahydrofolate cyclohydrolase: AciX9_0392.
* 3-Oxopropanoate => Acetyl-CoA. 3-Oxopropanoate + CoA + NAD+ <=> Acetyl-CoA + CO2 + NADH + H+ (R00705, EC 1.2.1.18, 1.2.1.27). Catalysed by malonate-semialdehyde dehydrogenase (acetylating) / methylmalonate-semialdehyde dehydrogenase: AciX9_0254.
* 3-Oxopropanoate => Acetyl-CoA. 3-Oxopropanoate + CoA + NADP+ <=> Acetyl-CoA + CO2 + NADPH + H+ (R00706, EC 1.2.1.18). Catalysed by malonate-semialdehyde dehydrogenase (acetylating) / methylmalonate-semialdehyde dehydrogenase: AciX9_0254.
* (S)-Malate <=> Pyruvate + CO2. (S)-Malate + NADP+ <=> Pyruvate + CO2 + NADPH + H+ (R00216, EC 1.1.1.40). Catalysed by malate dehydrogenase (oxaloacetate-decarboxylating)(NADP+): AciX9_3129.
* 3-Phospho-D-glycerate => 3-Phosphonooxypyruvate. 3-Phospho-D-glycerate + NAD+ <=> 3-Phosphonooxypyruvate + NADH + H+ (R01513, EC 1.1.1.95). Catalysed by D-3-phosphoglycerate dehydrogenase / 2-oxoglutarate reductase: AciX9_3593.
* L-Serine => O-Acetyl-L-serine. L-Serine + Acetyl-CoA <=> O-Acetyl-L-serine + CoA (R00586, EC 2.3.1.30). Catalysed by serine O-acetyltransferase: AciX9_1867.
* D-Ribose 5-phosphate <=> 5-Phospho-alpha-D-ribose 1-diphosphate. ATP + D-Ribose 5-phosphate <=> AMP + 5-Phospho-alpha-D-ribose 1-diphosphate (R01049, EC 2.7.6.1). Catalysed by ribose-phosphate pyrophosphokinase: AciX9_0319.
* 2-Oxoglutarate <=> L-Glutamate. L-Glutamate + NADP+ + H2O <=> 2-Oxoglutarate + Ammonia + NADPH + H+ (R00248, EC 1.4.1.3). Catalysed by glutamate dehydrogenase (NAD(P)+): AciX9_3035.
* Pyruvate => Acetyl-CoA. Pyruvate + CoA + NAD+ <=> Acetyl-CoA + CO2 + NADH + H+ (R00209, EC 1.2.1.104). Catalysed by pyruvate dehydrogenase E1 component: AciX9_1349; dihydrolipoyl dehydrogenase: AciX9_0020; pyruvate dehydrogenase E2 component (dihydrolipoyllysine-residue acetyltransferase): AciX9_0024.
* (S)-3-Hydroxybutanoyl-CoA <=> Acetoacetyl-CoA. (S)-3-Hydroxybutanoyl-CoA + NADP+ <=> Acetoacetyl-CoA + NADPH + H+ (R01976, EC 1.1.1.157). Catalysed by 3-hydroxybutyryl-CoA dehydrogenase: AciX9_1202.
* 2-Oxoglutarate => Succinyl-CoA. 2-Oxoglutarate + CoA + NAD+ <=> Succinyl-CoA + CO2 + NADH + H+ (R08549, EC 1.2.1.105). Catalysed by 2-oxoglutarate dehydrogenase E1 component: AciX9_2785; dihydrolipoyl dehydrogenase: AciX9_0020.
* alpha-D-Glucose 6-phosphate <=> beta-D-Fructose 6-phosphate (R02740, EC 5.3.1.9). Catalysed by glucose-6-phosphate isomerase: AciX9_1676.
* L-Serine => Ammonia + Pyruvate. L-Serine <=> Pyruvate + Ammonia (R00220, EC 4.3.1.17, 4.3.1.19). Catalysed by L-serine dehydratase: AciX9_1019; threonine dehydratase: AciX9_0390, AciX9_0743.
* Formate => CO2. Formate + NAD+ <=> H+ + CO2 + NADH (R00519, EC 1.17.1.9). Catalysed by formate dehydrogenase major subunit: AciX9_3479, AciX9_3922; formate dehydrogenase iron-sulfur subunit: AciX9_0126.
* D-Gluconic acid => 6-Phospho-D-gluconate. ATP + D-Gluconic acid <=> ADP + 6-Phospho-D-gluconate (R01737, EC 2.7.1.12). Catalysed by gluconokinase: AciX9_2070.
* Formaldehyde => Formate. Formaldehyde + NAD+ + H2O <=> Formate + NADH + H+ (R00604, EC 1.2.1.46). Catalysed by glutathione-independent formaldehyde dehydrogenase: AciX9_1080, AciX9_4323.
* Links beta-D-Glucose and D-Glucono-1,5-lactone. beta-D-Glucose + NAD+ <=> D-Glucono-1,5-lactone + NADH + H+ (R01520, EC 1.1.1.47). Catalysed by glucose 1-dehydrogenase: AciX9_1360.
* Links beta-D-Glucose and D-Glucono-1,5-lactone. beta-D-Glucose + NADP+ <=> D-Glucono-1,5-lactone + NADPH + H+ (R01521, EC 1.1.1.47). Catalysed by glucose 1-dehydrogenase: AciX9_1360.

This pathway is Carbon metabolism - Granulicella tundricola.
KEGG pathway acm01200
Class: Pathway map

Carbon metabolism is the most basic aspect of life. This map presents an overall view of central carbon metabolism, where the number of carbons is shown for each compound denoted by a circle, excluding a cofactor (CoA, CoM, THF, or THMPT) that is replaced by an asterisk. The map contains carbon utilization pathways of glycolysis (map00010), pentose phosphate pathway (map00030), and citrate cycle (map00020), and six known carbon fixation pathways (map00710 and map00720) as well as some pathways of methane metabolism (map00680). The six carbon fixation pathways are: (1) reductive pentose phosphate cycle (Calvin cycle) in plants and cyanobacteria that perform oxygenic photosynthesis, (2) reductive citrate cycle in photosynthetic green sulfur bacteria and some chemolithoautotrophs, (3) 3-hydroxypropionate bi-cycle in photosynthetic green nonsulfur bacteria, two variants of 4-hydroxybutyrate pathways in Crenarchaeota called (4) hydroxypropionate-hydroxybutyrate cycle and (5) dicarboxylate-hydroxybutyrate cycle, and (6) reductive acetyl-CoA pathway in methanogenic bacteria.

Modules complete in this genome:
* Citrate cycle, first carbon oxidation, oxaloacetate => 2-oxoglutarate (M00010)
* Glycolysis, core module involving three-carbon compounds (M00002)
* Pentose phosphate pathway (Pentose phosphate cycle) (M00004)
* PRPP biosynthesis, ribose-5P => PRPP (M00005)
* Pentose phosphate pathway, oxidative phase, glucose-6P => ribulose-5P (M00006)
* Pentose phosphate pathway, non-oxidative phase, fructose-6P => ribose-5P (M00007)
* Glycine cleavage system (M00621)
* CAM (Crassulacean acid metabolism), dark (M00168)
* Pyruvate oxidation, pyruvate => acetyl-CoA (M00307)
* Methylcitrate cycle (M00982)
